Pathway: Amino sugar and nucleotide sugar metabolism - Leptolyngbya sp. IPPAS B-1204
KEGG pathway lepi00520
Organism: Leptolyngbya sp. IPPAS B-1204 (Prokaryotes > Bacteria > Cyanobacteriota > Leptolyngbya)
Genes are placed on KEGG's reference pathway by orthology. The organism may not use every step.
Only part of this genome's gene assignments is listed here.
Class: Metabolism > Glycan biosynthesis and metabolism

[UDP-Glc biosynthesis, Glc => UDP-Glc (module M00549, complete in this genome)]
Step 1: alpha-D-Glucose => alpha-D-Glucose 6-phosphate. Reaction R01786 or R02189.
Step 2: alpha-D-Glucose 6-phosphate <=> D-Glucose 1-phosphate. D-Glucose 1-phosphate <=> alpha-D-Glucose 6-phosphate (R00959, EC 5.4.2.2). Catalysed by phosphoglucomutase: pgm (EDM05_66700).
Step 3: D-Glucose 1-phosphate <=> UDP-glucose. UTP + D-Glucose 1-phosphate <=> Diphosphate + UDP-glucose (R00289, EC 2.7.7.9). Catalysed by UTP---glucose-1-phosphate uridylyltransferase: EDM05_59740.

[Further reactions]
  alpha-D-Glucosamine 1-phosphate => N-Acetyl-alpha-D-glucosamine 1-phosphate. Acetyl-CoA + alpha-D-Glucosamine 1-phosphate <=> CoA + N-Acetyl-alpha-D-glucosamine 1-phosphate (R05332, EC 2.3.1.157). Catalysed by bifunctional UDP-N-acetylglucosamine pyrophosphorylase / glucosamine-1-phosphate N-acetyltransferase: glmU (EDM05_66035).
  N-Acetyl-alpha-D-glucosamine 1-phosphate => UDP-N-acetyl-alpha-D-glucosamine. UTP + N-Acetyl-alpha-D-glucosamine 1-phosphate <=> Diphosphate + UDP-N-acetyl-alpha-D-glucosamine (R00416, EC 2.7.7.23). Catalysed by bifunctional UDP-N-acetylglucosamine pyrophosphorylase / glucosamine-1-phosphate N-acetyltransferase: glmU.
  UDP-N-acetyl-alpha-D-glucosamine => UDP-N-acetyl-3-(1-carboxyvinyl)-D-glucosamine. Phosphoenolpyruvate + UDP-N-acetyl-alpha-D-glucosamine <=> UDP-N-acetyl-3-(1-carboxyvinyl)-D-glucosamine + Orthophosphate (R00660, EC 2.5.1.7). Catalysed by UDP-N-acetylglucosamine 1-carboxyvinyltransferase: murA (EDM05_66425).
  D-Fructose 6-phosphate <=> D-Mannose 6-phosphate. D-Mannose 6-phosphate <=> D-Fructose 6-phosphate (R00772, EC 5.3.1.8). Catalysed by mannose-6-phosphate isomerase: EDM05_019175.
  UDP-glucose <=> UDP-alpha-D-galactose (R00291, EC 5.1.3.2). Catalysed by UDP-glucose 4-epimerase: galE (EDM05_65890).
  UDP-N-acetyl-alpha-D-glucosamine <=> UDP-N-acetyl-D-mannosamine (R00420, EC 5.1.3.14). Catalysed by UDP-N-acetylglucosamine 2-epimerase (non-hydrolysing): wecB (EDM05_63825).
  N-Acetyl-D-glucosamine 6-phosphate => D-Glucosamine 6-phosphate. N-Acetyl-D-glucosamine 6-phosphate + H2O <=> D-Glucosamine 6-phosphate + Acetate (R02059, EC 3.5.1.25). Catalysed by N-acetylglucosamine-6-phosphate deacetylase: nagA (EDM05_007890).
  D-Glucose 1-phosphate <=> CDP-glucose. CTP + D-Glucose 1-phosphate <=> Diphosphate + CDP-glucose (R00956, EC 2.7.7.33). Catalysed by glucose-1-phosphate cytidylyltransferase: rfbF (EDM05_045635), rfbF (EDM05_58660).
  UDP-glucose => UDP-6-sulfoquinovose. UDP-glucose + Sulfite <=> UDP-6-sulfoquinovose + H2O (R05775, EC 3.13.1.1). Catalysed by UDP-sulfoquinovose synthase: EDM05_053960.
  GDP-mannose <=> GDP-L-galactose (R00889, EC 5.1.3.18). Catalysed by GDP-D-mannose 3', 5'-epimerase: EDM05_040005.
  GDP-mannose <=> GDP-L-gulose (R07672, EC 5.1.3.18). Catalysed by GDP-D-mannose 3', 5'-epimerase: EDM05_040005.
  D-Fructose => D-Fructose 6-phosphate. ATP + D-Fructose <=> ADP + D-Fructose 6-phosphate (R00760, EC 2.7.1.4). Catalysed by fructokinase: EDM05_023670.

[Modules complete in this genome]
  UDP-Glc biosynthesis, Glc => UDP-Glc (M00549)
  GDP-Man biosynthesis, Fru-6P => GDP-Man (M01000)
